KBase model GCF_000020965.1: Glycerophospholipid metabolism
Organism: Dictyoglomus thermophilum H-6-12
84 reactions and 14 genes.
The model file names no subsystems; reactions are grouped by the subsystem or pathway that their identifiers have in BiGG, VMH, KEGG or MetaCyc, so a group may be only a fragment of its pathway.

1. Lysophospholipase L1 (2-acylglycerophosphoethanolamine, n-C16:1) (periplasm), EC 3.1.1.5
   H2O + 1-Acyl-sn-glycero-3-phosphoethanolamine hexadec-9-enoyl ⇌ H+ + Glycerophosphoethanolamine + hexadecenoate  (cytosol)
   Genes: DICTH_RS09050 and DICTH_RS02120

2. Lysophospholipase L2 (2-acylglycerophosphoethanolamine, n-C12:0), EC 3.1.1.5
   H2O + 2-Acyl-sn-glycero-3-phosphoethanolamine dodecanoyl ⇌ H+ + Glycerophosphoethanolamine + ddca  (cytosol)
   Genes: DICTH_RS09050 and DICTH_RS02120

3. Lysophospholipase L1 (2-acylglycerophosphoethanolamine, n-C18:1) (periplasm), EC 3.1.1.5
   H2O + L-2-Lysophosphatidylethanolamine ⇌ H+ + Glycerophosphoethanolamine + octadecenoate  (cytosol)
   Genes: DICTH_RS09050 and DICTH_RS02120

4. Lysophospholipase L2 (2-acylglycerophosphoethanolamine, n-C16:0), EC 3.1.1.5
   H2O + 2-Acyl-sn-glycero-3-phosphoethanolamine (n-C16:0) ⇌ H+ + Palmitate + Glycerophosphoethanolamine  (cytosol)
   Genes: DICTH_RS09050 and DICTH_RS02120

5. Lysophospholipase L1 (2-acylglycerophosphotidate, n-C16:0) (periplasm), EC 3.1.1.5
   H2O + 1-hexadecanoyl-sn-glycerol 3-phosphate ⇌ 2 H+ + Glycerol-3-phosphate + Palmitate  (cytosol)
   Genes: DICTH_RS09050 and DICTH_RS02120

6. Lysophospholipase L2 (2-acylglycerophosphotidate, n-C12:0), EC 3.1.1.5
   H2O + 2-dodecanoyl-sn-glycerol 3-phosphate ⇌ 2 H+ + Glycerol-3-phosphate + ddca  (cytosol)
   Genes: DICTH_RS09050 and DICTH_RS02120

7. Lysophospholipase L1 (2-acylglycerophosphotidate, n-C12:0) (periplasm), EC 3.1.1.5
   H2O + 1-dodecanoyl-sn-glycerol 3-phosphate ⇌ H+ + Glycerol-3-phosphate + ddca  (cytosol)
   Genes: DICTH_RS09050 and DICTH_RS02120

8. Lysophospholipase L2 (2-acylglycerophosphotidate, n-C18:1), EC 3.1.1.5
   H2O + 2-octadec-11-enoyl-sn-glycerol 3-phosphate ⇌ 2 H+ + Glycerol-3-phosphate + octadecenoate  (cytosol)
   Genes: DICTH_RS09050 and DICTH_RS02120

9. Glycerophosphodiester phosphodiesterase (Glycerophosphoglycerol), EC 3.1.4.46
   H2O + Glycerophosphoglycerol ⇌ H+ + Glycerol-3-phosphate + Glycerol  (cytosol)
   Genes: DICTH_RS09335

10. Lysophospholipase L1 (2-acylglycerophosphotidate, n-C18:1) (periplasm), EC 3.1.1.5
   H2O + 1-octadec-11-enoyl-sn-glycerol 3-phosphate ⇌ 2 H+ + Glycerol-3-phosphate + octadecenoate  (cytosol)
   Genes: DICTH_RS09050 and DICTH_RS02120

11. sn-Glycerol-3-phosphate:NADP+ 2-oxidoreductase, EC 1.1.1.94
   NADP + Glycerol-3-phosphate ⇌ NADPH + H+ + Glycerone-phosphate  (cytosol)
   Genes: DICTH_RS04995
   KEGG R00844

12. sn-Glycerol-3-phosphate:NAD+ 2-oxidoreductase, EC 1.1.1.8, 1.1.1.94
   NAD + Glycerol-3-phosphate ⇌ NADH + H+ + Glycerone-phosphate  (cytosol)
   Genes: DICTH_RS04995
   KEGG R00842

13. glycerol-3-phosphate acyltransferase (C18:0), EC 2.3.1.15
   H+ + Glycerol-3-phosphate + Octadecanoyl-ACP → ACP + 1-octadecanoyl-sn-glycerol 3-phosphate  (cytosol)
   Genes: DICTH_RS08595 and DICTH_RS04990 and DICTH_RS06475

14. Lysophospholipase L1 (2-acylglycerophosphotidate, n-C18:0) (periplasm), EC 3.1.1.5
   H2O + 1-octadecanoyl-sn-glycerol 3-phosphate ⇌ H+ + Glycerol-3-phosphate + ocdca  (cytosol)
   Genes: DICTH_RS09050 and DICTH_RS02120

15. Phosphatidylglycerol synthase (n-C16:0), EC 2.7.8.5
   Glycerol-3-phosphate + CDP-1,2-dihexadecanoylglycerol ⇌ CMP + Phosphatidylglycerophosphate dihexadecanoyl  (cytosol)
   Genes: DICTH_RS06520 and DICTH_RS04775

16. Phosphatidylglycerol synthase (n-C18:1), EC 2.7.8.5
   Glycerol-3-phosphate + CDP-1,2-dioctadec-11-enoylglycerol ⇌ CMP + Phosphatidylglycerophosphate dioctadec-11-enoyl  (cytosol)
   Genes: DICTH_RS04775 and DICTH_RS06520

17. Lysophospholipase L2 (2-acylglycerophosphotidate, n-C18:0), EC 3.1.1.5
   H2O + 2-octadecanoyl-sn-glycerol 3-phosphate ⇌ 2 H+ + Glycerol-3-phosphate + ocdca  (cytosol)
   Genes: DICTH_RS09050 and DICTH_RS02120

18. Lysophospholipase L2 (2-acylglycerophosphotidate, n-C16:1), EC 3.1.1.5
   H2O + 2-hexadec-9-enoyl-sn-glycerol 3-phosphate ⇌ 2 H+ + Glycerol-3-phosphate + hexadecenoate  (cytosol)
   Genes: DICTH_RS09050 and DICTH_RS02120

19. glycerol-3-phosphate acyltransferase (C12:0), EC 2.3.1.15
   Glycerol-3-phosphate + Dodecanoyl-ACP → ACP + 1-dodecanoyl-sn-glycerol 3-phosphate  (cytosol)
   Genes: DICTH_RS08595 and DICTH_RS04990 and DICTH_RS06475

20. 1-tetradecanoyl-sn-glycerol 3-phosphate O-acyltransferase (n-C12:0), EC 2.3.1.51
   H+ + Dodecanoyl-ACP + 1-dodecanoyl-sn-glycerol 3-phosphate → ACP + 1,2-didodecanoyl-sn-glycerol 3-phosphate  (cytosol)
   Genes: DICTH_RS04975 and DICTH_RS04970

21. CDP-diacylglycerol synthetase (n-C12:0), EC 2.7.7.41
   CTP + 1,2-didodecanoyl-sn-glycerol 3-phosphate ⇌ PPi + H+ + CDP-1,2-didodecanoylglycerol  (cytosol)
   Genes: DICTH_RS05185

22. Phosphatidylglycerol synthase (n-C12:0), EC 2.7.8.5
   Glycerol-3-phosphate + CDP-1,2-didodecanoylglycerol ⇌ CMP + Phosphatidylglycerophosphate didodecanoyl  (cytosol)
   Genes: DICTH_RS04775 and DICTH_RS06520

23. diacylglycerol kinase (n-C12:0), EC 2.7.1.107
   ATP + 1,2-Diacyl-sn-glycerol didodecanoyl ⇌ ADP + 1,2-didodecanoyl-sn-glycerol 3-phosphate  (cytosol)
   Genes: DICTH_RS05835 and DICTH_RS05830

24. Phosphatidylglycerol synthase (n-C18:0), EC 2.7.8.5
   Glycerol-3-phosphate + CDP-1,2-dioctadecanoylglycerol ⇌ CMP + Phosphatidylglycerophosphate dioctadecanoyl  (cytosol)
   Genes: DICTH_RS04775 and DICTH_RS06520

25. Lysophospholipase L2 (2-acylglycerophosphotidate, n-C16:0), EC 3.1.1.5
   H2O + 2-hexadecanoyl-sn-glycerol 3-phosphate ⇌ 2 H+ + Glycerol-3-phosphate + Palmitate  (cytosol)
   Genes: DICTH_RS09050 and DICTH_RS02120

26. glycerol-3-phosphate acyltransferase (C14:0), EC 2.3.1.15
   Glycerol-3-phosphate + Myristoyl-ACP → ACP + 1-tetradecanoyl-sn-glycerol 3-phosphate  (cytosol)
   Genes: DICTH_RS08595 and DICTH_RS04990 and DICTH_RS06475

27. 1-tetradecanoyl-sn-glycerol 3-phosphate O-acyltransferase (n-C14:0), EC 2.3.1.51
   H+ + Myristoyl-ACP + 1-tetradecanoyl-sn-glycerol 3-phosphate → ACP + 1,2-ditetradecanoyl-sn-glycerol 3-phosphate  (cytosol)
   Genes: DICTH_RS04975 and DICTH_RS04970

28. CDP-diacylglycerol synthetase (n-C14:0), EC 2.7.7.41
   CTP + 1,2-ditetradecanoyl-sn-glycerol 3-phosphate ⇌ PPi + H+ + CDP-1,2-ditetradecanoylglycerol  (cytosol)
   Genes: DICTH_RS05185

29. Phosphatidylglycerol synthase (n-C14:0), EC 2.7.8.5
   Glycerol-3-phosphate + CDP-1,2-ditetradecanoylglycerol ⇌ CMP + Phosphatidylglycerophosphate ditetradecanoyl  (cytosol)
   Genes: DICTH_RS06520 and DICTH_RS04775

30. diacylglycerol kinase (n-C14:0), EC 2.7.1.107
   ATP + 1,2-Diacyl-sn-glycerol ditetradecanoyl ⇌ ADP + 1,2-ditetradecanoyl-sn-glycerol 3-phosphate  (cytosol)
   Genes: DICTH_RS05835 and DICTH_RS05830

31. Lysophospholipase L1 (2-acylglycerophosphotidate, n-C14:0) (periplasm), EC 3.1.1.5
   H2O + 1-tetradecanoyl-sn-glycerol 3-phosphate ⇌ H+ + Glycerol-3-phosphate + Myristic acid  (cytosol)
   Genes: DICTH_RS09050 and DICTH_RS02120

32. glycerol-3-phosphate acyltransferase (C18:1), EC 2.3.1.15
   2 H+ + Glycerol-3-phosphate + Octadecenoyl-ACP → ACP + 1-octadec-11-enoyl-sn-glycerol 3-phosphate  (cytosol)
   Genes: DICTH_RS08595 and DICTH_RS04990 and DICTH_RS06475

33. 1-octadec-7-enoyl-sn-glycerol 3-phosphate O-acyltransferase (n-C18:1), EC 2.3.1.51
   H+ + Octadecenoyl-ACP + 1-octadec-11-enoyl-sn-glycerol 3-phosphate → ACP + 1,2-dioctadec-11-enoyl-sn-glycerol 3-phosphate  (cytosol)
   Genes: DICTH_RS04975 and DICTH_RS04970

34. diacylglycerol kinase (n-C18:1), EC 2.7.1.107
   ATP + 1,2-Diacyl-sn-glycerol dioctadec-11-enoyl ⇌ ADP + 1,2-dioctadec-11-enoyl-sn-glycerol 3-phosphate  (cytosol)
   Genes: DICTH_RS05835 and DICTH_RS05830

35. CDP-diacylglycerol synthetase (n-C18:1), EC 2.7.7.41
   CTP + 1,2-dioctadec-11-enoyl-sn-glycerol 3-phosphate ⇌ PPi + H+ + CDP-1,2-dioctadec-11-enoylglycerol  (cytosol)
   Genes: DICTH_RS05185

36. Phosphatidylglycerol synthase (n-C14:1), EC 2.7.8.5
   Glycerol-3-phosphate + CDP-1,2-ditetradec-7-enoylglycerol ⇌ CMP + Phosphatidylglycerophosphate ditetradec-7-enoyl  (cytosol)
   Genes: DICTH_RS04775 and DICTH_RS06520

37. sn-Glycero-3-phosphoethanolamine glycerophosphohydrolase, EC 3.1.4.2, 3.1.4.46
   H2O + Glycerophosphoethanolamine ⇌ H+ + Glycerol-3-phosphate + Aminoethanol  (cytosol)
   Genes: DICTH_RS09335
   KEGG R01470

38. Lysophospholipase L2 (2-acylglycerophosphotidate, n-C14:0), EC 3.1.1.5
   H2O + 2-tetradecanoyl-sn-glycerol 3-phosphate ⇌ 2 H+ + Glycerol-3-phosphate + Myristic acid  (cytosol)
   Genes: DICTH_RS09050 and DICTH_RS02120

39. glycerol-3-phosphate acyltransferase (C14:1), EC 2.3.1.15
   2 H+ + Glycerol-3-phosphate + Tetradecenoyl-ACP → ACP + 1-tetradec-7-enoyl-sn-glycerol 3-phosphate  (cytosol)
   Genes: DICTH_RS08595 and DICTH_RS04990 and DICTH_RS06475

40. Lysophospholipase L1 (2-acylglycerophosphotidate, n-C14:1) (periplasm), EC 3.1.1.5
   H2O + 1-tetradec-7-enoyl-sn-glycerol 3-phosphate → 2 H+ + Glycerol-3-phosphate + tetradecenoate  (cytosol)
   Genes: DICTH_RS09050 and DICTH_RS02120

41. glycerol-3-phosphate acyltransferase (C16:1), EC 2.3.1.15
   2 H+ + Glycerol-3-phosphate + Hexadecenoyl-ACP → ACP + 1-hexadec-9-enoyl-sn-glycerol 3-phosphate  (cytosol)
   Genes: DICTH_RS08595 and DICTH_RS04990 and DICTH_RS06475

42. 1-hexadec-7-enoyl-sn-glycerol 3-phosphate O-acyltransferase (n-C16:1), EC 2.3.1.51
   H+ + Hexadecenoyl-ACP + 1-hexadec-9-enoyl-sn-glycerol 3-phosphate → ACP + 1,2-dihexadec-9-enoyl-sn-glycerol 3-phosphate  (cytosol)
   Genes: DICTH_RS04975 and DICTH_RS04970

43. CDP-diacylglycerol synthetase (n-C16:1), EC 2.7.7.41
   CTP + 1,2-dihexadec-9-enoyl-sn-glycerol 3-phosphate ⇌ PPi + H+ + CDP-1,2-dihexadec-9-enoylglycerol  (cytosol)
   Genes: DICTH_RS05185

44. Phosphatidylglycerol synthase (n-C16:1), EC 2.7.8.5
   Glycerol-3-phosphate + CDP-1,2-dihexadec-9-enoylglycerol ⇌ CMP + Phosphatidylglycerophosphate dihexadec-9-enoyl  (cytosol)
   Genes: DICTH_RS06520 and DICTH_RS04775

45. diacylglycerol kinase (n-C16:1), EC 2.7.1.107
   ATP + 1,2-Diacyl-sn-glycerol dihexadec-9-enoyl ⇌ ADP + 1,2-dihexadec-9-enoyl-sn-glycerol 3-phosphate  (cytosol)
   Genes: DICTH_RS05835 and DICTH_RS05830

46. Lysophospholipase L1 (2-acylglycerophosphotidate, n-C16:1) (periplasm), EC 3.1.1.5
   H2O + 1-hexadec-9-enoyl-sn-glycerol 3-phosphate ⇌ 2 H+ + Glycerol-3-phosphate + hexadecenoate  (cytosol)
   Genes: DICTH_RS09050 and DICTH_RS02120

47. glycerol-3-phosphate acyltransferase (C16:0), EC 2.3.1.15
   2 H+ + Glycerol-3-phosphate + Palmitoyl-ACP → ACP + 1-hexadecanoyl-sn-glycerol 3-phosphate  (cytosol)
   Genes: DICTH_RS08595 and DICTH_RS04990 and DICTH_RS06475

48. 1-hexadecanoyl-sn-glycerol 3-phosphate O-acyltransferase (n-C16:0), EC 2.3.1.51
   H+ + Palmitoyl-ACP + 1-hexadecanoyl-sn-glycerol 3-phosphate → ACP + 1,2-dihexadecanoyl-sn-glycerol 3-phosphate  (cytosol)
   Genes: DICTH_RS04975 and DICTH_RS04970

49. diacylglycerol kinase (n-C16:0), EC 2.7.1.107
   ATP + 1,2-Diacyl-sn-glycerol dihexadecanoyl ⇌ ADP + 1,2-dihexadecanoyl-sn-glycerol 3-phosphate  (cytosol)
   Genes: DICTH_RS05835 and DICTH_RS05830

50. CDP-diacylglycerol synthetase (n-C16:0), EC 2.7.7.41
   CTP + 1,2-dihexadecanoyl-sn-glycerol 3-phosphate ⇌ PPi + H+ + CDP-1,2-dihexadecanoylglycerol  (cytosol)
   Genes: DICTH_RS05185

51. Lysophospholipase L1 (2-acylglycerophosphoglycerol, n-C16:1) (periplasm), EC 3.1.1.5
   H2O + 1-Acyl-sn-glycero-3-phosphoglycerol hexadec-9-enoyl ⇌ H+ + Glycerophosphoglycerol + hexadecenoate  (cytosol)
   Genes: DICTH_RS09050 and DICTH_RS02120

52. Lysophospholipase L2 (2-acylglycerophosphoglycerol, n-C12:0), EC 3.1.1.5
   H2O + 2-Acyl-sn-glycero-3-phosphoglycerol dodecanoyl ⇌ H+ + ddca + Glycerophosphoglycerol  (cytosol)
   Genes: DICTH_RS09050 and DICTH_RS02120

53. Lysophospholipase L1 (2-acylglycerophosphoethanolamine, n-C12:0) (periplasm), EC 3.1.1.5
   H2O + 1-Acyl-sn-glycero-3-phosphoethanolamine dodecanoyl ⇌ H+ + Glycerophosphoethanolamine + ddca  (cytosol)
   Genes: DICTH_RS09050 and DICTH_RS02120

54. Lysophospholipase L2 (2-acylglycerophosphoethanolamine, n-C18:1), EC 3.1.1.5
   H2O + 2-Acyl-sn-glycero-3-phosphoethanolamine octadec-11-enoyl ⇌ H+ + Glycerophosphoethanolamine + octadecenoate  (cytosol)
   Genes: DICTH_RS09050 and DICTH_RS02120

55. Lysophospholipase L2 (2-acylglycerophosphoethanolamine, n-C14:0), EC 3.1.1.5
   H2O + 2-Acyl-sn-glycero-3-phosphoethanolamine tetradecanoyl ⇌ H+ + Glycerophosphoethanolamine + Myristic acid  (cytosol)
   Genes: DICTH_RS09050 and DICTH_RS02120

56. Lysophospholipase L2 (2-acylglycerophosphoethanolamine, n-C18:0), EC 3.1.1.5
   H2O + 2-Acyl-sn-glycero-3-phosphoethanolamine (n-C18:0) ⇌ H+ + Glycerophosphoethanolamine + ocdca  (cytosol)
   Genes: DICTH_RS09050 and DICTH_RS02120

57. Lysophospholipase L1 (2-acylglycerophosphoethanolamine, n-C14:0) (periplasm), EC 3.1.1.5
   H2O + 1-Acyl-sn-glycero-3-phosphoethanolamine tetradecanoyl ⇌ H+ + Glycerophosphoethanolamine + Myristic acid  (cytosol)
   Genes: DICTH_RS09050 and DICTH_RS02120

58. Lysophospholipase L1 (2-acylglycerophosphoethanolamine, n-C16:0) (periplasm), EC 3.1.1.5
   H2O + 1-Acyl-sn-glycero-3-phosphoethanolamine hexadecanoyl ⇌ H+ + Palmitate + Glycerophosphoethanolamine  (cytosol)
   Genes: DICTH_RS09050 and DICTH_RS02120

59. Lysophospholipase L1 (2-acylglycerophosphoglycerol, n-C16:0) (periplasm), EC 3.1.1.5
   H2O + 1-Acyl-sn-glycero-3-phosphoglycerol hexadecanoyl ⇌ H+ + Palmitate + Glycerophosphoglycerol  (cytosol)
   Genes: DICTH_RS09050 and DICTH_RS02120

60. Lysophospholipase L2 (2-acylglycerophosphoglycerol, n-C16:0), EC 3.1.1.5
   H2O + 2-Acyl-sn-glycero-3-phosphoglycerol hexadecanoyl ⇌ H+ + Palmitate + Glycerophosphoglycerol  (cytosol)
   Genes: DICTH_RS09050 and DICTH_RS02120

61. Lysophospholipase L1 (2-acylglycerophosphoglycerol, n-C18:0) (periplasm), EC 3.1.1.5
   H2O + 1-Acyl-sn-glycero-3-phosphoglycerol octadecanoyl ⇌ H+ + ocdca + Glycerophosphoglycerol  (cytosol)
   Genes: DICTH_RS09050 and DICTH_RS02120

62. Lysophospholipase L2 (2-acylglycerophosphoglycerol, n-C18:0), EC 3.1.1.5
   H2O + 2-Acyl-sn-glycero-3-phosphoglycerol octadecanoyl ⇌ H+ + ocdca + Glycerophosphoglycerol  (cytosol)
   Genes: DICTH_RS09050 and DICTH_RS02120

63. Phospholipase A2 (phosphatidylethanolamine, n-C18:0) (periplasm), EC 3.1.1.4
   3 H+ + ocdca + L-2-Lysophosphatidylethanolamine → H2O + phosphatidylethanolamine dioctadecanoyl  (cytosol)

64. Phospholipase A2 (phosphatidylglycerol, n-C18:0) (periplasm), EC 3.1.1.4
   H+ + ocdca + 1-Acyl-sn-glycero-3-phosphoglycerol octadecanoyl → H2O + Phosphatidylglycerol dioctadecanoyl  (cytosol)

65. Lysophospholipase L1 (2-acylglycerophosphoglycerol, n-C14:1) (periplasm), EC 3.1.1.5
   H2O + 1-Acyl-sn-glycero-3-phosphoglycerol tetradec-7-enoyl ⇌ H+ + Glycerophosphoglycerol + tetradecenoate  (cytosol)
   Genes: DICTH_RS09050 and DICTH_RS02120

66. Lysophospholipase L2 (2-acylglycerophosphoglycerol, n-C14:0), EC 3.1.1.5
   H2O + 2-Acyl-sn-glycero-3-phosphoglycerol tetradecanoyl ⇌ H+ + Glycerophosphoglycerol + Myristic acid  (cytosol)
   Genes: DICTH_RS09050 and DICTH_RS02120

67. Lysophospholipase L2 (2-acylglycerophosphoglycerol, n-C18:1), EC 3.1.1.5
   H2O + 2-Acyl-sn-glycero-3-phosphoglycerol octadec-11-enoyl ⇌ H+ + Glycerophosphoglycerol + octadecenoate  (cytosol)
   Genes: DICTH_RS09050 and DICTH_RS02120

68. Lysophospholipase L1 (2-acylglycerophosphoglycerol, n-C12:0) (periplasm), EC 3.1.1.5
   H2O + 1-Acyl-sn-glycero-3-phosphoglycerol dodecanoyl ⇌ H+ + ddca + Glycerophosphoglycerol  (cytosol)
   Genes: DICTH_RS09050 and DICTH_RS02120

69. Lysophospholipase L1 (2-acylglycerophosphoglycerol, n-C14:0) (periplasm), EC 3.1.1.5
   H2O + 1-Acyl-sn-glycero-3-phosphoglycerol tetradecanoyl ⇌ H+ + Glycerophosphoglycerol + Myristic acid  (cytosol)
   Genes: DICTH_RS09050 and DICTH_RS02120

70. Lysophospholipase L1 (2-acylglycerophosphoglycerol, n-C18:1) (periplasm), EC 3.1.1.5
   H2O + 1-Acyl-sn-glycero-3-phosphoglycerol octadec-11-enoyl ⇌ H+ + Glycerophosphoglycerol + octadecenoate  (cytosol)
   Genes: DICTH_RS09050 and DICTH_RS02120

71. Lysophospholipase L2 (2-acylglycerophosphoglycerol, n-C16:1), EC 3.1.1.5
   H2O + 2-Acyl-sn-glycero-3-phosphoglycerol hexadec-9-enoyl ⇌ H+ + Glycerophosphoglycerol + hexadecenoate  (cytosol)
   Genes: DICTH_RS09050 and DICTH_RS02120

72. Lysophospholipase L2 (2-acylglycerophosphoethanolamine, n-C16:1), EC 3.1.1.5
   H2O + 2-Acyl-sn-glycero-3-phosphoethanolamine hexadec-9-enoyl ⇌ H+ + Glycerophosphoethanolamine + hexadecenoate  (cytosol)
   Genes: DICTH_RS09050 and DICTH_RS02120

73. Lysophospholipase L1 (2-acylglycerophosphoethanolamine, n-C14:1) (periplasm), EC 3.1.1.5
   H2O + 1-Acyl-sn-glycero-3-phosphoethanolamine tetradec-7-enoyl ⇌ H+ + Glycerophosphoethanolamine + tetradecenoate  (cytosol)
   Genes: DICTH_RS09050 and DICTH_RS02120

74. 1-tetradec-7-enoyl-sn-glycerol 3-phosphate O-acyltransferase (n-C14:1), EC 2.3.1.51
   H+ + Tetradecenoyl-ACP + 1-tetradec-7-enoyl-sn-glycerol 3-phosphate → ACP + 1,2-ditetradec-7-enoyl-sn-glycerol 3-phosphate  (cytosol)
   Genes: DICTH_RS04975 and DICTH_RS04970

75. diacylglycerol kinase (n-C14:1), EC 2.7.1.107
   ATP + 1,2-Diacyl-sn-glycerol ditetradec-7-enoyl ⇌ ADP + 1,2-ditetradec-7-enoyl-sn-glycerol 3-phosphate  (cytosol)
   Genes: DICTH_RS05835 and DICTH_RS05830

76. CDP-diacylglycerol synthetase (n-C14:1), EC 2.7.7.41
   CTP + 1,2-ditetradec-7-enoyl-sn-glycerol 3-phosphate ⇌ PPi + H+ + CDP-1,2-ditetradec-7-enoylglycerol  (cytosol)
   Genes: DICTH_RS05185

77. 1-octadecanoyl-sn-glycerol 3-phosphate O-acyltransferase (n-C18:0), EC 2.3.1.51
   2 H+ + Octadecanoyl-ACP + 1-octadecanoyl-sn-glycerol 3-phosphate → ACP + 1,2-dioctadecanoyl-sn-glycerol 3-phosphate  (cytosol)
   Genes: DICTH_RS04975 and DICTH_RS04970

78. CDP-diacylglycerol synthetase (n-C18:0), EC 2.7.7.41
   CTP + 1,2-dioctadecanoyl-sn-glycerol 3-phosphate ⇌ PPi + H+ + CDP-1,2-dioctadecanoylglycerol  (cytosol)
   Genes: DICTH_RS05185

79. diacylglycerol kinase (n-C18:0), EC 2.7.1.107
   ATP + 1,2-Diacyl-sn-glycerol dioctadecanoyl ⇌ ADP + 1,2-dioctadecanoyl-sn-glycerol 3-phosphate  (cytosol)
   Genes: DICTH_RS05835 and DICTH_RS05830

80. sn-Glycero-3-phosphocholine glycerophosphohydrolase, EC 3.1.4.2, 3.1.4.46
   H2O + Glycerophosphocholine → H+ + Glycerol-3-phosphate + Choline  (cytosol)
   Genes: DICTH_RS09335
   KEGG R01030

81. Lysophospholipase L2 (2-acylglycerophosphoglycerol, n-C14:1), EC 3.1.1.5
   H2O + 2-Acyl-sn-glycero-3-phosphoglycerol tetradec-7-enoyl → H+ + Glycerophosphoglycerol + tetradecenoate  (cytosol)
   Genes: DICTH_RS09050 and DICTH_RS02120

82. Lysophospholipase L2 (2-acylglycerophosphoethanolamine, n-C14:1), EC 3.1.1.5
   H2O + 2-Acyl-sn-glycero-3-phosphoethanolamine tetradec-7-enoyl → H+ + Glycerophosphoethanolamine + tetradecenoate  (cytosol)
   Genes: DICTH_RS09050 and DICTH_RS02120

83. Lysophospholipase L1 (2-acylglycerophosphoethanolamine, n-C18:0) (periplasm), EC 3.1.1.5
   H2O + H+ + L-2-Lysophosphatidylethanolamine → Glycerophosphoethanolamine + ocdca  (cytosol)
   Genes: DICTH_RS09050 and DICTH_RS02120

84. Lysophospholipase L2 (2-acylglycerophosphotidate, n-C14:1), EC 3.1.1.5
   H2O + 2-tetradec-7-enoyl-sn-glycerol 3-phosphate → 2 H+ + Glycerol-3-phosphate + tetradecenoate  (cytosol)
   Genes: DICTH_RS09050 and DICTH_RS02120

Genes: DICTH_RS09050, DICTH_RS02120, DICTH_RS04975, DICTH_RS04970, DICTH_RS05835, DICTH_RS05830, DICTH_RS05185, DICTH_RS09335, DICTH_RS04995, DICTH_RS08595, DICTH_RS04990, DICTH_RS06475, DICTH_RS06520, DICTH_RS04775